One subsystem of Generated by homology with MetaCyc database (JunGeng/Microbiota-D3), a genome-scale metabolic model of Blautia obeum ATCC 29174: 9 reactions and 10 genes.

1. 2,3-bisphosphoglycerate-independent phosphoglycerate mutase;2,3-bisphosphoglycerate-dependent phosphoglycerate mutase;cofactor-independent phosphoglycerate mutase, EC 5.4.2.12
   2-phospho-D-glycerate <=> 3-phospho-D-glycerate  (system)
   Genes: gpmI
   Rhea 15904; KEGG R01518

2. phosphoglycerate kinase;3-phosphoglycerate kinase, EC 2.7.2.3
   ATP + 3-phospho-D-glycerate <=> ADP + 3-phospho-D-glyceroyl-phosphate  (system)
   Genes: NQ503_RS04855
   Rhea 14804; KEGG R01512

3. glyceraldehyde-3-phosphate dehydrogenase;NAD-dependent glyceraldehyde-3-phosphate dehydrogenase;NAD+-dependent glyceraldehyde-3-phosphate dehydrogenase;glyceraldehyde 3-phosphate dehydrogenase, EC 1.2.1.12
   D-glyceraldehyde 3-phosphate + NAD+ + phosphate <=> 3-phospho-D-glyceroyl-phosphate + NADH + H+  (system)
   Genes: gap
   Rhea 10303; KEGG R01061

4. enolase;phosphoglycerate enolase;phosphopyruvate hydratase, EC 4.2.1.11
   2-phospho-D-glycerate <=> phosphoenolpyruvate + H2O  (system)
   Genes: eno or eno
   Rhea 10167; KEGG R00658

5. pyruvate kinase, EC 2.7.1.40
   ADP + phosphoenolpyruvate + H+ => ATP + pyruvate  (system)
   Genes: pyk
   Rhea 18157; KEGG R00200

6. phosphohexose isomerase;phosphoglucose isomerase;glucose-6-phosphate isomerase;Glucose-6-phosphate isomerase;glucose 6-phosphate isomerase, EC 5.3.1.9
   D-glucose-6-phosphate <=> beta-D-fructofuranose 6-phosphate  (system)
   Genes: NQ503_RS16345
   Rhea 11819; KEGG R00771

7. 6-phosphofructokinase;6-phosphofructose kinase, EC 2.7.1.11
   ATP + beta-D-fructofuranose 6-phosphate => ADP + beta-D-fructose 1,6-bisphosphate + H+  (system)
   Genes: pfkA or NQ503_RS02375
   Rhea 16110; KEGG R00756

8. fructose-bisphosphate aldolase;fructose-1,6-bisphosphate aldolase;D-fructose-1,6-bisphosphate D-glyceraldehyde-3-phosphate-lyase (glycerone-phosphate-forming);fructose bisphosphate aldolase;D-fructose 1,6-bisphosphate aldolase, EC 4.1.2.13
   beta-D-fructose 1,6-bisphosphate <=> glycerone phosphate + D-glyceraldehyde 3-phosphate  (system)
   Genes: fba
   Rhea 14732; KEGG R01068

9. triose phosphate isomerase;D-glyceraldehyde-3-phosphate aldose-ketose-isomerase;triosephosphate isomerase;triose-phosphate isomerase, EC 5.3.1.1
   D-glyceraldehyde 3-phosphate <=> glycerone phosphate  (system)
   Genes: tpiA or NQ503_RS04855
   Rhea 18588; KEGG R01015

Genes: gap, fba, pfkA, NQ503_RS02375, gpmI, eno, tpiA, NQ503_RS04855, NQ503_RS16345, pyk

Subsystem: glycolysis I (from glucose 6-phosphate)